One subsystem of Saccharomyces cerevisiae-M-839.6428285154486 (SandraCastilloPriego/CarveFungi), a genome-scale metabolic model of Saccharomyces cerevisiae: 5 reactions and 6 genes.
The model file names no subsystems; reactions are grouped by the subsystem or pathway that their identifiers have in BiGG, VMH, KEGG or MetaCyc, so a group may be only a fragment of its pathway.

- 2 hydrogen peroxide -> 2 H2O + dioxygen in the cytosol. hydrogen-peroxide:hydrogen-peroxide oxidoreductase (1.11.1.6|1.11.1.21), encoded by NP_010542.1 or NP_011602.2.
- 2 hydrogen peroxide -> 2 H2O + dioxygen in the peroxisome. hydrogen-peroxide:hydrogen-peroxide oxidoreductase (1.11.1.6|1.11.1.21), no gene assigned.
- formate + NAD(1-) -> CO2 + NADH(2-) in the cytosol. formate:NAD+ oxidoreductase (1.2.1.2|1.17.1.9), no gene assigned.
- glycine zwitterion + NAD(1-) + (6S)-5,6,7,8-tetrahydrofolate <-> CO2 + (6R)-5,10-methylenetetrahydrofolate(2-) + NADH(2-) + ammonium in the cytosol. glycine cleavage system (1.4.4.2|1.8.1.4|2.1.2.10), encoded by NP_015308.1 or NP_010302.1.
- glycine zwitterion + NAD(1-) + (6S)-5,6,7,8-tetrahydrofolate <-> CO2 + (6R)-5,10-methylenetetrahydrofolate(2-) + NADH(2-) + ammonium in the mitochondrion. glycine cleavage system (1.4.4.2|1.8.1.4|2.1.2.10), encoded by NP_013914.1 or NP_116635.1 or NP_010302.1.

Genes: NP_010542.1, NP_011602.2, NP_015308.1, NP_010302.1, NP_013914.1, NP_116635.1

Subsystem: Glyoxylate and dicarboxylate metabolism